Streptomycin biosynthesis - Brucella abortus 63 75
KEGG pathway babt00521
Organism: Brucella abortus 63 75 (Prokaryotes > Bacteria > Alphaproteobacteria > Brucella)
Genes are placed on KEGG's reference pathway by orthology. The organism may not use every step.
Class: Metabolism > Biosynthesis of other secondary metabolites

## Reactions
- D-Glucose 1-phosphate <=> D-Glucose 6-phosphate (R08639, EC 5.4.2.2). Catalysed by phosphoglucomutase: pgm (DK49_1927).
- 1D-myo-Inositol 3-phosphate => myo-Inositol. 1D-myo-Inositol 3-phosphate + H2O <=> myo-Inositol + Orthophosphate (R01187, EC 3.1.3.25). Catalysed by myo-inositol-1(or 4)-monophosphatase: suhB (DK49_1432), DK49_2309, DK49_2738.
- myo-Inositol => 2,4,6/3,5-Pentahydroxycyclohexanone. myo-Inositol + NAD+ <=> 2,4,6/3,5-Pentahydroxycyclohexanone + NADH + H+ (R01183, EC 1.1.1.18). Catalysed by myo-inositol 2-dehydrogenase / D-chiro-inositol 1-dehydrogenase: idhA (DK49_2732).
- D-Glucose => D-Glucose 6-phosphate. ATP + D-Glucose <=> ADP + D-Glucose 6-phosphate (R00299, EC 2.7.1.2). Catalysed by glucokinase: glk (DK49_3049).
